One subsystem of SRR9220660.asm1 (Gibbons-Lab/2021_microbiome_course_data), a genome-scale metabolic model of an organism or community that the file does not name: 22 reactions and 29 genes.
The model file names no subsystems; reactions are grouped by the subsystem or pathway that their identifiers have in BiGG, VMH, KEGG or MetaCyc, so a group may be only a fragment of its pathway.

1. 3-hydroxyisobutyryl-CoA hydrolase, EC 3.1.2.4
   (S)-3-Hydroxyisobutyryl-CoA + H2O => 3-Hydroxy-2-methylpropanoate + CoA + H+  (cytosol)
   MetaNetX MNXR137943

2. Dihydroxy-acid dehydratase (2,3-dihydroxy-3-methylbutanoate), EC 4.2.1.9
   (R)-2,3-Dihydroxy-3-methylbutanoate => 3-Methyl-2-oxobutanoate + H2O  (cytosol)
   Genes: k141_703_243 or k141_839_74
   Rhea 24809, 24810; KEGG R04441; MetaNetX MNXR97358

3. 2-isopropylmalate synthase, EC 2.3.3.13
   3-Methyl-2-oxobutanoate + Acetyl-CoA + H2O => 3-Carboxy-3-hydroxy-4-methylpentanoate + CoA + H+  (cytosol)
   Genes: k141_761_225
   Rhea 21524, 21525; KEGG R01213; MetaNetX MNXR100879

4. 2-isopropylmalate hydratase, EC 4.2.1.33
   2-Isopropylmaleate + H2O <=> 3-Carboxy-3-hydroxy-4-methylpentanoate  (cytosol)
   Genes: k141_761_222 or k141_761_223 or (k141_761_222 and k141_761_223)
   Rhea 16293, 16294; KEGG R03968; MetaNetX MNXR100826

5. Valine transaminase, EC 2.6.1.42, 2.6.1.6
   2-Oxoglutarate + L-Valine <=> 3-Methyl-2-oxobutanoate + L-Glutamate  (cytosol)
   Genes: k141_365_1 or k141_839_75
   Rhea 24813, 24814; KEGG R01214; MetaNetX MNXR96230

6. Valine-pyruvate aminotransferase, EC 2.6.1.66
   3-Methyl-2-oxobutanoate + L-Alanine <=> Pyruvate + L-Valine  (cytosol)
   Genes: k141_831_27
   Rhea 22912, 22913; KEGG R01215; MetaNetX MNXR105217

7. 2-aceto-2-hydroxybutanoate synthase, EC 2.2.1.6
   2-Oxobutanoate + H+ + Pyruvate => (S)-2-Aceto-2-hydroxybutanoate + CO2  (cytosol)
   Genes: k141_700_116 or k141_761_227 or k141_761_228 or k141_839_77 or (k141_518_7 and k141_518_8) or (k141_610_76 and k141_761_228) or (k141_700_116 and k141_761_228) or (k141_761_227 and k141_761_228) or (k141_761_228 and k141_839_77) or (k141_839_76 and k141_839_77)
   Rhea 27654, 27655; KEGG R08648; MetaNetX MNXR95260

8. Ketol-acid reductoisomerase (2-Acetolactate), EC 1.1.1.86
   (S)-2-Aceto-2-hydroxybutanoate + H+ + NADPH <=> (R)-2,3-Dihydroxy-3-methylpentanoate + NADP+  (cytosol)
   Genes: k141_839_71
   Rhea 13493, 13494; MetaNetX MNXR100902

9. Dihydroxy-acid dehydratase (2,3-dihydroxy-3-methylpentanoate), EC 4.2.1.9
   (R)-2,3-Dihydroxy-3-methylpentanoate => (S)-3-Methyl-2-oxopentanoate + H2O  (cytosol)
   Genes: k141_703_243 or k141_839_74
   Rhea 27694, 27695; KEGG R05070; MetaNetX MNXR97359

10. Isoleucine transaminase, EC 2.6.1.42
   2-Oxoglutarate + L-Isoleucine <=> (S)-3-Methyl-2-oxopentanoate + L-Glutamate  (cytosol)
   Genes: k141_365_1 or k141_839_75
   Rhea 24801, 24802; KEGG R02199; MetaNetX MNXR96228

11. Leucine transaminase, EC 2.6.1.42, 2.6.1.6, 2.6.1.67
   2-Oxoglutarate + L-Leucine <=> 4-Methyl-2-oxopentanoate + L-Glutamate  (cytosol)
   Genes: k141_365_1 or k141_839_75
   Rhea 18321, 18322; KEGG R01090; MetaNetX MNXR96229

12. Leucine transaminase (irreversible), EC 2.6.1.42, 2.6.1.6, 2.6.1.67
   4-Methyl-2-oxopentanoate + L-Glutamate => 2-Oxoglutarate + L-Leucine  (cytosol)
   Genes: k141_839_75 or k141_949_106
   Rhea 18321, 18322; KEGG R01090; MetaNetX MNXR96229

13. Acetolactate synthase, EC 2.2.1.6
   H+ + 2 Pyruvate => (S)-2-Acetolactate + CO2  (cytosol)
   Genes: k141_700_116 or k141_761_227 or k141_761_228 or k141_839_73 or k141_839_77 or (k141_518_7 and k141_518_8) or (k141_610_76 and k141_761_228) or (k141_761_227 and k141_761_228) or (k141_761_228 and k141_839_77) or (k141_839_76 and k141_839_77)
   Rhea 25249, 25250; KEGG R00226; MetaNetX MNXR95271

14. Ketol-acid reductoisomerase (2,3-dihydroxy-3-methylbutanoate), EC 1.1.1.383, 1.1.1.86
   (R)-2,3-Dihydroxy-3-methylbutanoate + NADP+ <=> (S)-2-Acetolactate + H+ + NADPH  (cytosol)
   Genes: k141_839_71
   Rhea 22068, 22069; KEGG R04439; MetaNetX MNXR97523

15. IBHH
   2 methylbutyraldehyde + NADH <=> H+ + Isobutanol + NAD+  (cytosol)
   Genes: k141_831_45 or k141_85_20

16. 3-isopropylmalate dehydrogenase, EC 1.1.1.85
   3-Carboxy-2-hydroxy-4-methylpentanoate + NAD+ => 3-Carboxy-4-methyl-2-oxopentanoate + H+ + NADH  (cytosol)
   Genes: k141_105_14 or k141_703_187 or k141_761_224
   Rhea 10892, 10893; KEGG R04426; MetaNetX MNXR100878

17. 2-Oxo-4-methyl-3-carboxypentanoate decarboxylation, EC 1.1.1.85
   3-Carboxy-4-methyl-2-oxopentanoate + H+ => 4-Methyl-2-oxopentanoate + CO2  (cytosol)
   Genes: k141_105_14 or k141_761_224 (can also be spontaneous)
   Rhea 25078, 25079; KEGG R01652; MetaNetX MNXR102180

18. 3-isopropylmalate dehydratase, EC 4.2.1.33
   3-Carboxy-2-hydroxy-4-methylpentanoate <=> 2-Isopropylmaleate + H2O  (cytosol)
   Genes: k141_761_222 or k141_761_223 or (k141_761_222 and k141_761_223)
   Rhea 10676, 10677; KEGG R04001; MetaNetX MNXR100827

19. Isovaleryl CoA synthetase
   3-Methylbutanoic acid + ATP + CoA => AMP + Isovaleryl-CoA + Diphosphate  (cytosol)
   Genes: k141_703_91

20. Methylmalonate semialdehyde dehydrogenase, EC 1.2.1.27
   2-Methyl-3-oxopropanoate + CoA + NAD+ => CO2 + NADH + Propanoyl-CoA  (cytosol)
   Genes: k141_700_54
   KEGG R00922; MetaNetX MNXR101662

21. L-threonine deaminase, EC 4.3.1.19
   L-Threonine => 2-Oxobutanoate + Ammonium  (cytosol)
   Genes: k141_463_201 or k141_670_105 or k141_703_202 or k141_761_227 or k141_761_228 or k141_839_73
   Rhea 22108, 22109; KEGG R00996; MetaNetX MNXR104714

22. Isoleucine biosynthesi step i
   2-Oxobutanoate + Hydroxy ethyl Thiamin diphosphate => (S)-2-Aceto-2-hydroxybutanoate + Thiamine diphosphate  (cytosol)
   Genes: (k141_518_7 and k141_518_8) or (k141_761_227 and k141_761_228) or (k141_839_76 and k141_839_77)
   MetaNetX MNXR105294

Subsystem: Valine, leucine, and isoleucine metabolism